Fatty acid activation (cytosolic) in Homo sapiens (part 1 of 4)
Subsystem of ecModel_batch (SysBioChalmers/EnzymeConstrained_humanModels), a genome-scale metabolic model of Homo sapiens. It holds 706 reactions and 7 genes.

1. (arm)
   ATP + CoA + oleate => pmet_HMR_0263  (cytosol)
   Genes: ACSL4 or ACSL3 or SLC27A2 or ACSL1 or ACSL5

2. (No1)
   0.0095785 prot_O60488 [extracellular] + pmet_HMR_0263 [cytosol] => AMP [cytosol] + oleoyl-CoA [cytosol] + PPi [cytosol]
   Genes: ACSL4

3. (No2)
   0.0095785 prot_O95573 [extracellular] + pmet_HMR_0263 [cytosol] => AMP [cytosol] + oleoyl-CoA [cytosol] + PPi [cytosol]
   Genes: ACSL3

4. (No3)
   0.0095785 prot_O14975 [extracellular] + pmet_HMR_0263 [cytosol] => AMP [cytosol] + oleoyl-CoA [cytosol] + PPi [cytosol]
   Genes: SLC27A2

5. (No4)
   0.0095785 prot_P33121 [extracellular] + pmet_HMR_0263 [cytosol] => AMP [cytosol] + oleoyl-CoA [cytosol] + PPi [cytosol]
   Genes: ACSL1

6. (No5)
   0.0095785 prot_Q9ULC5 [extracellular] + pmet_HMR_0263 [cytosol] => AMP [cytosol] + oleoyl-CoA [cytosol] + PPi [cytosol]
   Genes: ACSL5

7. (arm)
   AMP + lauroyl-CoA + PPi => pmet_HMR_0188  (cytosol)
   Genes: ACSL4 or ACSL3 or SLC27A2 or ACSL1 or ACSL5

8. (No1)
   pmet_HMR_0188 [cytosol] + 0.00023148 prot_O60488 [extracellular] => ATP [cytosol] + CoA [cytosol] + lauric acid [cytosol]
   Genes: ACSL4

9. (reversible) (arm)
   ATP + CoA + lauric acid => pmet_HMR_0188_REV  (cytosol)
   Genes: ACSL4 or ACSL3 or SLC27A2 or ACSL1 or ACSL5

10. (reversible) (No1)
   0.0095785 prot_O60488 [extracellular] + pmet_HMR_0188_REV [cytosol] => AMP [cytosol] + lauroyl-CoA [cytosol] + PPi [cytosol]
   Genes: ACSL4

11. (reversible) (No2)
   0.0095785 prot_O95573 [extracellular] + pmet_HMR_0188_REV [cytosol] => AMP [cytosol] + lauroyl-CoA [cytosol] + PPi [cytosol]
   Genes: ACSL3

12. (reversible) (No3)
   0.0095785 prot_O14975 [extracellular] + pmet_HMR_0188_REV [cytosol] => AMP [cytosol] + lauroyl-CoA [cytosol] + PPi [cytosol]
   Genes: SLC27A2

13. (reversible) (No4)
   0.0095785 prot_P33121 [extracellular] + pmet_HMR_0188_REV [cytosol] => AMP [cytosol] + lauroyl-CoA [cytosol] + PPi [cytosol]
   Genes: ACSL1

14. (reversible) (No5)
   0.0095785 prot_Q9ULC5 [extracellular] + pmet_HMR_0188_REV [cytosol] => AMP [cytosol] + lauroyl-CoA [cytosol] + PPi [cytosol]
   Genes: ACSL5

15. (No2)
   pmet_HMR_0188 [cytosol] + 0.00023148 prot_O95573 [extracellular] => ATP [cytosol] + CoA [cytosol] + lauric acid [cytosol]
   Genes: ACSL3

16. (No3)
   pmet_HMR_0188 [cytosol] + 0.00023148 prot_O14975 [extracellular] => ATP [cytosol] + CoA [cytosol] + lauric acid [cytosol]
   Genes: SLC27A2

17. (No4)
   pmet_HMR_0188 [cytosol] + 0.00023148 prot_P33121 [extracellular] => ATP [cytosol] + CoA [cytosol] + lauric acid [cytosol]
   Genes: ACSL1

18. (No5)
   pmet_HMR_0188 [cytosol] + 0.00023148 prot_Q9ULC5 [extracellular] => ATP [cytosol] + CoA [cytosol] + lauric acid [cytosol]
   Genes: ACSL5

19. (arm)
   AMP + PPi + tridecanoyl-CoA => pmet_HMR_0192  (cytosol)
   Genes: ACSL4 or ACSL3 or SLC27A2 or ACSL1 or ACSL5

20. (No1)
   0.00023148 prot_O60488 [extracellular] + pmet_HMR_0192 [cytosol] => ATP [cytosol] + CoA [cytosol] + tridecylic acid [cytosol]
   Genes: ACSL4

21. (reversible) (arm)
   ATP + CoA + tridecylic acid => pmet_HMR_0192_REV  (cytosol)
   Genes: ACSL4 or ACSL3 or SLC27A2 or ACSL1 or ACSL5

22. (reversible) (No1)
   0.0095785 prot_O60488 [extracellular] + pmet_HMR_0192_REV [cytosol] => AMP [cytosol] + PPi [cytosol] + tridecanoyl-CoA [cytosol]
   Genes: ACSL4

23. (reversible) (No2)
   0.0095785 prot_O95573 [extracellular] + pmet_HMR_0192_REV [cytosol] => AMP [cytosol] + PPi [cytosol] + tridecanoyl-CoA [cytosol]
   Genes: ACSL3

24. (reversible) (No3)
   0.0095785 prot_O14975 [extracellular] + pmet_HMR_0192_REV [cytosol] => AMP [cytosol] + PPi [cytosol] + tridecanoyl-CoA [cytosol]
   Genes: SLC27A2

25. (reversible) (No4)
   0.0095785 prot_P33121 [extracellular] + pmet_HMR_0192_REV [cytosol] => AMP [cytosol] + PPi [cytosol] + tridecanoyl-CoA [cytosol]
   Genes: ACSL1

26. (reversible) (No5)
   0.0095785 prot_Q9ULC5 [extracellular] + pmet_HMR_0192_REV [cytosol] => AMP [cytosol] + PPi [cytosol] + tridecanoyl-CoA [cytosol]
   Genes: ACSL5

27. (No2)
   0.00023148 prot_O95573 [extracellular] + pmet_HMR_0192 [cytosol] => ATP [cytosol] + CoA [cytosol] + tridecylic acid [cytosol]
   Genes: ACSL3

28. (No3)
   0.00023148 prot_O14975 [extracellular] + pmet_HMR_0192 [cytosol] => ATP [cytosol] + CoA [cytosol] + tridecylic acid [cytosol]
   Genes: SLC27A2

29. (No4)
   0.00023148 prot_P33121 [extracellular] + pmet_HMR_0192 [cytosol] => ATP [cytosol] + CoA [cytosol] + tridecylic acid [cytosol]
   Genes: ACSL1

30. (No5)
   0.00023148 prot_Q9ULC5 [extracellular] + pmet_HMR_0192 [cytosol] => ATP [cytosol] + CoA [cytosol] + tridecylic acid [cytosol]
   Genes: ACSL5

31. (arm)
   AMP + myristoyl-CoA + PPi => pmet_HMR_0196  (cytosol)
   Genes: ACSL4 or ACSL3 or SLC27A2 or ACSL1 or ACSL5

32. (No1)
   0.00023148 prot_O60488 [extracellular] + pmet_HMR_0196 [cytosol] => ATP [cytosol] + CoA [cytosol] + myristic acid [cytosol]
   Genes: ACSL4

33. (reversible) (arm)
   ATP + CoA + myristic acid => pmet_HMR_0196_REV  (cytosol)
   Genes: ACSL4 or ACSL3 or SLC27A2 or ACSL1 or ACSL5

34. (reversible) (No1)
   0.0095785 prot_O60488 [extracellular] + pmet_HMR_0196_REV [cytosol] => AMP [cytosol] + myristoyl-CoA [cytosol] + PPi [cytosol]
   Genes: ACSL4

35. (reversible) (No2)
   0.0095785 prot_O95573 [extracellular] + pmet_HMR_0196_REV [cytosol] => AMP [cytosol] + myristoyl-CoA [cytosol] + PPi [cytosol]
   Genes: ACSL3

36. (reversible) (No3)
   0.0095785 prot_O14975 [extracellular] + pmet_HMR_0196_REV [cytosol] => AMP [cytosol] + myristoyl-CoA [cytosol] + PPi [cytosol]
   Genes: SLC27A2

37. (reversible) (No4)
   0.0095785 prot_P33121 [extracellular] + pmet_HMR_0196_REV [cytosol] => AMP [cytosol] + myristoyl-CoA [cytosol] + PPi [cytosol]
   Genes: ACSL1

38. (reversible) (No5)
   0.0095785 prot_Q9ULC5 [extracellular] + pmet_HMR_0196_REV [cytosol] => AMP [cytosol] + myristoyl-CoA [cytosol] + PPi [cytosol]
   Genes: ACSL5

39. (No2)
   0.00023148 prot_O95573 [extracellular] + pmet_HMR_0196 [cytosol] => ATP [cytosol] + CoA [cytosol] + myristic acid [cytosol]
   Genes: ACSL3

40. (No3)
   0.00023148 prot_O14975 [extracellular] + pmet_HMR_0196 [cytosol] => ATP [cytosol] + CoA [cytosol] + myristic acid [cytosol]
   Genes: SLC27A2

41. (No4)
   0.00023148 prot_P33121 [extracellular] + pmet_HMR_0196 [cytosol] => ATP [cytosol] + CoA [cytosol] + myristic acid [cytosol]
   Genes: ACSL1

42. (No5)
   0.00023148 prot_Q9ULC5 [extracellular] + pmet_HMR_0196 [cytosol] => ATP [cytosol] + CoA [cytosol] + myristic acid [cytosol]
   Genes: ACSL5

43. (arm)
   (9E)-tetradecenoic acid + ATP + CoA => pmet_HMR_0200  (cytosol)
   Genes: ACSL4 or ACSL3 or SLC27A2 or ACSL1 or ACSL5

44. (No1)
   0.0095785 prot_O60488 [extracellular] + pmet_HMR_0200 [cytosol] => (9E)-tetradecenoyl-CoA [cytosol] + AMP [cytosol] + PPi [cytosol]
   Genes: ACSL4

45. (reversible) (arm)
   (9E)-tetradecenoyl-CoA + AMP + PPi => pmet_HMR_0200_REV  (cytosol)
   Genes: ACSL4 or ACSL3 or SLC27A2 or ACSL1 or ACSL5

46. (reversible) (No1)
   0.00023148 prot_O60488 [extracellular] + pmet_HMR_0200_REV [cytosol] => (9E)-tetradecenoic acid [cytosol] + ATP [cytosol] + CoA [cytosol]
   Genes: ACSL4

47. (reversible) (No2)
   0.00023148 prot_O95573 [extracellular] + pmet_HMR_0200_REV [cytosol] => (9E)-tetradecenoic acid [cytosol] + ATP [cytosol] + CoA [cytosol]
   Genes: ACSL3

48. (reversible) (No3)
   0.00023148 prot_O14975 [extracellular] + pmet_HMR_0200_REV [cytosol] => (9E)-tetradecenoic acid [cytosol] + ATP [cytosol] + CoA [cytosol]
   Genes: SLC27A2

49. (reversible) (No4)
   0.00023148 prot_P33121 [extracellular] + pmet_HMR_0200_REV [cytosol] => (9E)-tetradecenoic acid [cytosol] + ATP [cytosol] + CoA [cytosol]
   Genes: ACSL1

50. (reversible) (No5)
   0.00023148 prot_Q9ULC5 [extracellular] + pmet_HMR_0200_REV [cytosol] => (9E)-tetradecenoic acid [cytosol] + ATP [cytosol] + CoA [cytosol]
   Genes: ACSL5

51. (No2)
   0.0095785 prot_O95573 [extracellular] + pmet_HMR_0200 [cytosol] => (9E)-tetradecenoyl-CoA [cytosol] + AMP [cytosol] + PPi [cytosol]
   Genes: ACSL3

52. (No3)
   0.0095785 prot_O14975 [extracellular] + pmet_HMR_0200 [cytosol] => (9E)-tetradecenoyl-CoA [cytosol] + AMP [cytosol] + PPi [cytosol]
   Genes: SLC27A2

53. (No4)
   0.0095785 prot_P33121 [extracellular] + pmet_HMR_0200 [cytosol] => (9E)-tetradecenoyl-CoA [cytosol] + AMP [cytosol] + PPi [cytosol]
   Genes: ACSL1

54. (No5)
   0.0095785 prot_Q9ULC5 [extracellular] + pmet_HMR_0200 [cytosol] => (9E)-tetradecenoyl-CoA [cytosol] + AMP [cytosol] + PPi [cytosol]
   Genes: ACSL5

55. (arm)
   (7Z)-tetradecenoic acid + ATP + CoA => pmet_HMR_0204  (cytosol)
   Genes: ACSL4 or ACSL3 or SLC27A2 or ACSL1 or ACSL5

56. (No1)
   0.0095785 prot_O60488 [extracellular] + pmet_HMR_0204 [cytosol] => (7Z)-tetradecenoyl-CoA [cytosol] + AMP [cytosol] + PPi [cytosol]
   Genes: ACSL4

57. (reversible) (arm)
   (7Z)-tetradecenoyl-CoA + AMP + PPi => pmet_HMR_0204_REV  (cytosol)
   Genes: ACSL4 or ACSL3 or SLC27A2 or ACSL1 or ACSL5

58. (reversible) (No1)
   0.00023148 prot_O60488 [extracellular] + pmet_HMR_0204_REV [cytosol] => (7Z)-tetradecenoic acid [cytosol] + ATP [cytosol] + CoA [cytosol]
   Genes: ACSL4

59. (reversible) (No2)
   0.00023148 prot_O95573 [extracellular] + pmet_HMR_0204_REV [cytosol] => (7Z)-tetradecenoic acid [cytosol] + ATP [cytosol] + CoA [cytosol]
   Genes: ACSL3

60. (reversible) (No3)
   0.00023148 prot_O14975 [extracellular] + pmet_HMR_0204_REV [cytosol] => (7Z)-tetradecenoic acid [cytosol] + ATP [cytosol] + CoA [cytosol]
   Genes: SLC27A2

61. (reversible) (No4)
   0.00023148 prot_P33121 [extracellular] + pmet_HMR_0204_REV [cytosol] => (7Z)-tetradecenoic acid [cytosol] + ATP [cytosol] + CoA [cytosol]
   Genes: ACSL1

62. (reversible) (No5)
   0.00023148 prot_Q9ULC5 [extracellular] + pmet_HMR_0204_REV [cytosol] => (7Z)-tetradecenoic acid [cytosol] + ATP [cytosol] + CoA [cytosol]
   Genes: ACSL5

63. (No2)
   0.0095785 prot_O95573 [extracellular] + pmet_HMR_0204 [cytosol] => (7Z)-tetradecenoyl-CoA [cytosol] + AMP [cytosol] + PPi [cytosol]
   Genes: ACSL3

64. (No3)
   0.0095785 prot_O14975 [extracellular] + pmet_HMR_0204 [cytosol] => (7Z)-tetradecenoyl-CoA [cytosol] + AMP [cytosol] + PPi [cytosol]
   Genes: SLC27A2

65. (No4)
   0.0095785 prot_P33121 [extracellular] + pmet_HMR_0204 [cytosol] => (7Z)-tetradecenoyl-CoA [cytosol] + AMP [cytosol] + PPi [cytosol]
   Genes: ACSL1

66. (No5)
   0.0095785 prot_Q9ULC5 [extracellular] + pmet_HMR_0204 [cytosol] => (7Z)-tetradecenoyl-CoA [cytosol] + AMP [cytosol] + PPi [cytosol]
   Genes: ACSL5

67. (arm)
   5-tetradecenoyl-CoA + AMP + PPi => pmet_HMR_0209  (cytosol)
   Genes: ACSL4 or ACSL3 or SLC27A2 or ACSL1 or ACSL5

68. (No1)
   0.00023148 prot_O60488 [extracellular] + pmet_HMR_0209 [cytosol] => ATP [cytosol] + CoA [cytosol] + physeteric acid [cytosol]
   Genes: ACSL4

69. (reversible) (arm)
   ATP + CoA + physeteric acid => pmet_HMR_0209_REV  (cytosol)
   Genes: ACSL4 or ACSL3 or SLC27A2 or ACSL1 or ACSL5

70. (reversible) (No1)
   0.0095785 prot_O60488 [extracellular] + pmet_HMR_0209_REV [cytosol] => 5-tetradecenoyl-CoA [cytosol] + AMP [cytosol] + PPi [cytosol]
   Genes: ACSL4

71. (reversible) (No2)
   0.0095785 prot_O95573 [extracellular] + pmet_HMR_0209_REV [cytosol] => 5-tetradecenoyl-CoA [cytosol] + AMP [cytosol] + PPi [cytosol]
   Genes: ACSL3

72. (reversible) (No3)
   0.0095785 prot_O14975 [extracellular] + pmet_HMR_0209_REV [cytosol] => 5-tetradecenoyl-CoA [cytosol] + AMP [cytosol] + PPi [cytosol]
   Genes: SLC27A2

73. (reversible) (No4)
   0.0095785 prot_P33121 [extracellular] + pmet_HMR_0209_REV [cytosol] => 5-tetradecenoyl-CoA [cytosol] + AMP [cytosol] + PPi [cytosol]
   Genes: ACSL1

74. (reversible) (No5)
   0.0095785 prot_Q9ULC5 [extracellular] + pmet_HMR_0209_REV [cytosol] => 5-tetradecenoyl-CoA [cytosol] + AMP [cytosol] + PPi [cytosol]
   Genes: ACSL5

75. (No2)
   0.00023148 prot_O95573 [extracellular] + pmet_HMR_0209 [cytosol] => ATP [cytosol] + CoA [cytosol] + physeteric acid [cytosol]
   Genes: ACSL3

76. (No3)
   0.00023148 prot_O14975 [extracellular] + pmet_HMR_0209 [cytosol] => ATP [cytosol] + CoA [cytosol] + physeteric acid [cytosol]
   Genes: SLC27A2

77. (No4)
   0.00023148 prot_P33121 [extracellular] + pmet_HMR_0209 [cytosol] => ATP [cytosol] + CoA [cytosol] + physeteric acid [cytosol]
   Genes: ACSL1

78. (No5)
   0.00023148 prot_Q9ULC5 [extracellular] + pmet_HMR_0209 [cytosol] => ATP [cytosol] + CoA [cytosol] + physeteric acid [cytosol]
   Genes: ACSL5

79. (arm)
   AMP + pentadecanoyl-CoA + PPi => pmet_HMR_0213  (cytosol)
   Genes: ACSL4 or ACSL3 or SLC27A2 or ACSL1 or ACSL5

80. (No1)
   0.00023148 prot_O60488 [extracellular] + pmet_HMR_0213 [cytosol] => ATP [cytosol] + CoA [cytosol] + pentadecylic acid [cytosol]
   Genes: ACSL4

81. (reversible) (arm)
   ATP + CoA + pentadecylic acid => pmet_HMR_0213_REV  (cytosol)
   Genes: ACSL4 or ACSL3 or SLC27A2 or ACSL1 or ACSL5

82. (reversible) (No1)
   0.0095785 prot_O60488 [extracellular] + pmet_HMR_0213_REV [cytosol] => AMP [cytosol] + pentadecanoyl-CoA [cytosol] + PPi [cytosol]
   Genes: ACSL4

83. (reversible) (No2)
   0.0095785 prot_O95573 [extracellular] + pmet_HMR_0213_REV [cytosol] => AMP [cytosol] + pentadecanoyl-CoA [cytosol] + PPi [cytosol]
   Genes: ACSL3

84. (reversible) (No3)
   0.0095785 prot_O14975 [extracellular] + pmet_HMR_0213_REV [cytosol] => AMP [cytosol] + pentadecanoyl-CoA [cytosol] + PPi [cytosol]
   Genes: SLC27A2

85. (reversible) (No4)
   0.0095785 prot_P33121 [extracellular] + pmet_HMR_0213_REV [cytosol] => AMP [cytosol] + pentadecanoyl-CoA [cytosol] + PPi [cytosol]
   Genes: ACSL1

86. (reversible) (No5)
   0.0095785 prot_Q9ULC5 [extracellular] + pmet_HMR_0213_REV [cytosol] => AMP [cytosol] + pentadecanoyl-CoA [cytosol] + PPi [cytosol]
   Genes: ACSL5

87. (No2)
   0.00023148 prot_O95573 [extracellular] + pmet_HMR_0213 [cytosol] => ATP [cytosol] + CoA [cytosol] + pentadecylic acid [cytosol]
   Genes: ACSL3

88. (No3)
   0.00023148 prot_O14975 [extracellular] + pmet_HMR_0213 [cytosol] => ATP [cytosol] + CoA [cytosol] + pentadecylic acid [cytosol]
   Genes: SLC27A2

89. (No4)
   0.00023148 prot_P33121 [extracellular] + pmet_HMR_0213 [cytosol] => ATP [cytosol] + CoA [cytosol] + pentadecylic acid [cytosol]
   Genes: ACSL1

90. (No5)
   0.00023148 prot_Q9ULC5 [extracellular] + pmet_HMR_0213 [cytosol] => ATP [cytosol] + CoA [cytosol] + pentadecylic acid [cytosol]
   Genes: ACSL5

91. (arm)
   AMP + palmitoyl-CoA + PPi => pmet_HMR_0217  (cytosol)
   Genes: ACSL4 or ACSL3 or SLC27A2 or ACSL1 or ACSL5

92. (No1)
   0.00023148 prot_O60488 [extracellular] + pmet_HMR_0217 [cytosol] => ATP [cytosol] + CoA [cytosol] + palmitate [cytosol]
   Genes: ACSL4

93. (reversible) (arm)
   ATP + CoA + palmitate => pmet_HMR_0217_REV  (cytosol)
   Genes: ACSL4 or ACSL3 or SLC27A2 or ACSL1 or ACSL5

94. (reversible) (No1)
   0.0095785 prot_O60488 [extracellular] + pmet_HMR_0217_REV [cytosol] => AMP [cytosol] + palmitoyl-CoA [cytosol] + PPi [cytosol]
   Genes: ACSL4

95. (reversible) (No2)
   0.0095785 prot_O95573 [extracellular] + pmet_HMR_0217_REV [cytosol] => AMP [cytosol] + palmitoyl-CoA [cytosol] + PPi [cytosol]
   Genes: ACSL3

96. (reversible) (No3)
   0.0095785 prot_O14975 [extracellular] + pmet_HMR_0217_REV [cytosol] => AMP [cytosol] + palmitoyl-CoA [cytosol] + PPi [cytosol]
   Genes: SLC27A2

97. (reversible) (No4)
   0.0095785 prot_P33121 [extracellular] + pmet_HMR_0217_REV [cytosol] => AMP [cytosol] + palmitoyl-CoA [cytosol] + PPi [cytosol]
   Genes: ACSL1

98. (reversible) (No5)
   0.0095785 prot_Q9ULC5 [extracellular] + pmet_HMR_0217_REV [cytosol] => AMP [cytosol] + palmitoyl-CoA [cytosol] + PPi [cytosol]
   Genes: ACSL5

99. (No2)
   0.00023148 prot_O95573 [extracellular] + pmet_HMR_0217 [cytosol] => ATP [cytosol] + CoA [cytosol] + palmitate [cytosol]
   Genes: ACSL3

100. (No3)
   0.00023148 prot_O14975 [extracellular] + pmet_HMR_0217 [cytosol] => ATP [cytosol] + CoA [cytosol] + palmitate [cytosol]
   Genes: SLC27A2

101. (No4)
   0.00023148 prot_P33121 [extracellular] + pmet_HMR_0217 [cytosol] => ATP [cytosol] + CoA [cytosol] + palmitate [cytosol]
   Genes: ACSL1

102. (No5)
   0.00023148 prot_Q9ULC5 [extracellular] + pmet_HMR_0217 [cytosol] => ATP [cytosol] + CoA [cytosol] + palmitate [cytosol]
   Genes: ACSL5

103. (arm)
   AMP + palmitoleoyl-CoA + PPi => pmet_HMR_0226  (cytosol)
   Genes: ACSL4 or ACSL3 or SLC27A2 or ACSL1 or ACSL5

104. (No1)
   0.00023148 prot_O60488 [extracellular] + pmet_HMR_0226 [cytosol] => ATP [cytosol] + CoA [cytosol] + palmitolate [cytosol]
   Genes: ACSL4

105. (reversible) (arm)
   ATP + CoA + palmitolate => pmet_HMR_0226_REV  (cytosol)
   Genes: ACSL4 or ACSL3 or SLC27A2 or ACSL1 or ACSL5

106. (reversible) (No1)
   0.0095785 prot_O60488 [extracellular] + pmet_HMR_0226_REV [cytosol] => AMP [cytosol] + palmitoleoyl-CoA [cytosol] + PPi [cytosol]
   Genes: ACSL4

107. (reversible) (No2)
   0.0095785 prot_O95573 [extracellular] + pmet_HMR_0226_REV [cytosol] => AMP [cytosol] + palmitoleoyl-CoA [cytosol] + PPi [cytosol]
   Genes: ACSL3

108. (reversible) (No3)
   0.0095785 prot_O14975 [extracellular] + pmet_HMR_0226_REV [cytosol] => AMP [cytosol] + palmitoleoyl-CoA [cytosol] + PPi [cytosol]
   Genes: SLC27A2

109. (reversible) (No4)
   0.0095785 prot_P33121 [extracellular] + pmet_HMR_0226_REV [cytosol] => AMP [cytosol] + palmitoleoyl-CoA [cytosol] + PPi [cytosol]
   Genes: ACSL1

110. (reversible) (No5)
   0.0095785 prot_Q9ULC5 [extracellular] + pmet_HMR_0226_REV [cytosol] => AMP [cytosol] + palmitoleoyl-CoA [cytosol] + PPi [cytosol]
   Genes: ACSL5

111. (No2)
   0.00023148 prot_O95573 [extracellular] + pmet_HMR_0226 [cytosol] => ATP [cytosol] + CoA [cytosol] + palmitolate [cytosol]
   Genes: ACSL3

112. (No3)
   0.00023148 prot_O14975 [extracellular] + pmet_HMR_0226 [cytosol] => ATP [cytosol] + CoA [cytosol] + palmitolate [cytosol]
   Genes: SLC27A2

113. (No4)
   0.00023148 prot_P33121 [extracellular] + pmet_HMR_0226 [cytosol] => ATP [cytosol] + CoA [cytosol] + palmitolate [cytosol]
   Genes: ACSL1

114. (No5)
   0.00023148 prot_Q9ULC5 [extracellular] + pmet_HMR_0226 [cytosol] => ATP [cytosol] + CoA [cytosol] + palmitolate [cytosol]
   Genes: ACSL5

115. (arm)
   7-hexadecenoyl-CoA + AMP + PPi => pmet_HMR_0233  (cytosol)
   Genes: ACSL4 or ACSL3 or SLC27A2 or ACSL1 or ACSL5

116. (No1)
   0.00023148 prot_O60488 [extracellular] + pmet_HMR_0233 [cytosol] => 7-palmitoleic acid [cytosol] + ATP [cytosol] + CoA [cytosol]
   Genes: ACSL4

117. (reversible) (arm)
   7-palmitoleic acid + ATP + CoA => pmet_HMR_0233_REV  (cytosol)
   Genes: ACSL4 or ACSL3 or SLC27A2 or ACSL1 or ACSL5

118. (reversible) (No1)
   0.0095785 prot_O60488 [extracellular] + pmet_HMR_0233_REV [cytosol] => 7-hexadecenoyl-CoA [cytosol] + AMP [cytosol] + PPi [cytosol]
   Genes: ACSL4

119. (reversible) (No2)
   0.0095785 prot_O95573 [extracellular] + pmet_HMR_0233_REV [cytosol] => 7-hexadecenoyl-CoA [cytosol] + AMP [cytosol] + PPi [cytosol]
   Genes: ACSL3

120. (reversible) (No3)
   0.0095785 prot_O14975 [extracellular] + pmet_HMR_0233_REV [cytosol] => 7-hexadecenoyl-CoA [cytosol] + AMP [cytosol] + PPi [cytosol]
   Genes: SLC27A2

121. (reversible) (No4)
   0.0095785 prot_P33121 [extracellular] + pmet_HMR_0233_REV [cytosol] => 7-hexadecenoyl-CoA [cytosol] + AMP [cytosol] + PPi [cytosol]
   Genes: ACSL1

122. (reversible) (No5)
   0.0095785 prot_Q9ULC5 [extracellular] + pmet_HMR_0233_REV [cytosol] => 7-hexadecenoyl-CoA [cytosol] + AMP [cytosol] + PPi [cytosol]
   Genes: ACSL5

123. (No2)
   0.00023148 prot_O95573 [extracellular] + pmet_HMR_0233 [cytosol] => 7-palmitoleic acid [cytosol] + ATP [cytosol] + CoA [cytosol]
   Genes: ACSL3

124. (No3)
   0.00023148 prot_O14975 [extracellular] + pmet_HMR_0233 [cytosol] => 7-palmitoleic acid [cytosol] + ATP [cytosol] + CoA [cytosol]
   Genes: SLC27A2

125. (No4)
   0.00023148 prot_P33121 [extracellular] + pmet_HMR_0233 [cytosol] => 7-palmitoleic acid [cytosol] + ATP [cytosol] + CoA [cytosol]
   Genes: ACSL1

126. (No5)
   0.00023148 prot_Q9ULC5 [extracellular] + pmet_HMR_0233 [cytosol] => 7-palmitoleic acid [cytosol] + ATP [cytosol] + CoA [cytosol]
   Genes: ACSL5

127. (arm)
   AMP + heptadecanoyl-CoA + PPi => pmet_HMR_0237  (cytosol)
   Genes: ACSL4 or ACSL3 or SLC27A2 or ACSL1 or ACSL5

128. (No1)
   0.00023148 prot_O60488 [extracellular] + pmet_HMR_0237 [cytosol] => ATP [cytosol] + CoA [cytosol] + margaric acid [cytosol]
   Genes: ACSL4

129. (reversible) (arm)
   ATP + CoA + margaric acid => pmet_HMR_0237_REV  (cytosol)
   Genes: ACSL4 or ACSL3 or SLC27A2 or ACSL1 or ACSL5

130. (reversible) (No1)
   0.0095785 prot_O60488 [extracellular] + pmet_HMR_0237_REV [cytosol] => AMP [cytosol] + heptadecanoyl-CoA [cytosol] + PPi [cytosol]
   Genes: ACSL4

131. (reversible) (No2)
   0.0095785 prot_O95573 [extracellular] + pmet_HMR_0237_REV [cytosol] => AMP [cytosol] + heptadecanoyl-CoA [cytosol] + PPi [cytosol]
   Genes: ACSL3

132. (reversible) (No3)
   0.0095785 prot_O14975 [extracellular] + pmet_HMR_0237_REV [cytosol] => AMP [cytosol] + heptadecanoyl-CoA [cytosol] + PPi [cytosol]
   Genes: SLC27A2

133. (reversible) (No4)
   0.0095785 prot_P33121 [extracellular] + pmet_HMR_0237_REV [cytosol] => AMP [cytosol] + heptadecanoyl-CoA [cytosol] + PPi [cytosol]
   Genes: ACSL1

134. (reversible) (No5)
   0.0095785 prot_Q9ULC5 [extracellular] + pmet_HMR_0237_REV [cytosol] => AMP [cytosol] + heptadecanoyl-CoA [cytosol] + PPi [cytosol]
   Genes: ACSL5

135. (No2)
   0.00023148 prot_O95573 [extracellular] + pmet_HMR_0237 [cytosol] => ATP [cytosol] + CoA [cytosol] + margaric acid [cytosol]
   Genes: ACSL3

136. (No3)
   0.00023148 prot_O14975 [extracellular] + pmet_HMR_0237 [cytosol] => ATP [cytosol] + CoA [cytosol] + margaric acid [cytosol]
   Genes: SLC27A2

137. (No4)
   0.00023148 prot_P33121 [extracellular] + pmet_HMR_0237 [cytosol] => ATP [cytosol] + CoA [cytosol] + margaric acid [cytosol]
   Genes: ACSL1

138. (No5)
   0.00023148 prot_Q9ULC5 [extracellular] + pmet_HMR_0237 [cytosol] => ATP [cytosol] + CoA [cytosol] + margaric acid [cytosol]
   Genes: ACSL5

139. (arm)
   (10Z)-heptadecenoic acid + ATP + CoA => pmet_HMR_0241  (cytosol)
   Genes: ACSL4 or ACSL3 or SLC27A2 or ACSL1 or ACSL5

140. (No1)
   0.0095785 prot_O60488 [extracellular] + pmet_HMR_0241 [cytosol] => (10Z)-heptadecenoyl-CoA [cytosol] + AMP [cytosol] + PPi [cytosol]
   Genes: ACSL4

141. (reversible) (arm)
   (10Z)-heptadecenoyl-CoA + AMP + PPi => pmet_HMR_0241_REV  (cytosol)
   Genes: ACSL4 or ACSL3 or SLC27A2 or ACSL1 or ACSL5

142. (reversible) (No1)
   0.00023148 prot_O60488 [extracellular] + pmet_HMR_0241_REV [cytosol] => (10Z)-heptadecenoic acid [cytosol] + ATP [cytosol] + CoA [cytosol]
   Genes: ACSL4

143. (reversible) (No2)
   0.00023148 prot_O95573 [extracellular] + pmet_HMR_0241_REV [cytosol] => (10Z)-heptadecenoic acid [cytosol] + ATP [cytosol] + CoA [cytosol]
   Genes: ACSL3

144. (reversible) (No3)
   0.00023148 prot_O14975 [extracellular] + pmet_HMR_0241_REV [cytosol] => (10Z)-heptadecenoic acid [cytosol] + ATP [cytosol] + CoA [cytosol]
   Genes: SLC27A2

145. (reversible) (No4)
   0.00023148 prot_P33121 [extracellular] + pmet_HMR_0241_REV [cytosol] => (10Z)-heptadecenoic acid [cytosol] + ATP [cytosol] + CoA [cytosol]
   Genes: ACSL1

146. (reversible) (No5)
   0.00023148 prot_Q9ULC5 [extracellular] + pmet_HMR_0241_REV [cytosol] => (10Z)-heptadecenoic acid [cytosol] + ATP [cytosol] + CoA [cytosol]
   Genes: ACSL5

147. (No2)
   0.0095785 prot_O95573 [extracellular] + pmet_HMR_0241 [cytosol] => (10Z)-heptadecenoyl-CoA [cytosol] + AMP [cytosol] + PPi [cytosol]
   Genes: ACSL3

148. (No3)
   0.0095785 prot_O14975 [extracellular] + pmet_HMR_0241 [cytosol] => (10Z)-heptadecenoyl-CoA [cytosol] + AMP [cytosol] + PPi [cytosol]
   Genes: SLC27A2

149. (No4)
   0.0095785 prot_P33121 [extracellular] + pmet_HMR_0241 [cytosol] => (10Z)-heptadecenoyl-CoA [cytosol] + AMP [cytosol] + PPi [cytosol]
   Genes: ACSL1

150. (No5)
   0.0095785 prot_Q9ULC5 [extracellular] + pmet_HMR_0241 [cytosol] => (10Z)-heptadecenoyl-CoA [cytosol] + AMP [cytosol] + PPi [cytosol]
   Genes: ACSL5

151. (arm)
   9-heptadecenoyl-CoA + AMP + PPi => pmet_HMR_0245  (cytosol)
   Genes: ACSL4 or ACSL3 or SLC27A2 or ACSL1 or ACSL5

152. (No1)
   0.00023148 prot_O60488 [extracellular] + pmet_HMR_0245 [cytosol] => 9-heptadecylenic acid [cytosol] + ATP [cytosol] + CoA [cytosol]
   Genes: ACSL4

153. (reversible) (arm)
   9-heptadecylenic acid + ATP + CoA => pmet_HMR_0245_REV  (cytosol)
   Genes: ACSL4 or ACSL3 or SLC27A2 or ACSL1 or ACSL5

154. (reversible) (No1)
   0.0095785 prot_O60488 [extracellular] + pmet_HMR_0245_REV [cytosol] => 9-heptadecenoyl-CoA [cytosol] + AMP [cytosol] + PPi [cytosol]
   Genes: ACSL4

155. (reversible) (No2)
   0.0095785 prot_O95573 [extracellular] + pmet_HMR_0245_REV [cytosol] => 9-heptadecenoyl-CoA [cytosol] + AMP [cytosol] + PPi [cytosol]
   Genes: ACSL3

156. (reversible) (No3)
   0.0095785 prot_O14975 [extracellular] + pmet_HMR_0245_REV [cytosol] => 9-heptadecenoyl-CoA [cytosol] + AMP [cytosol] + PPi [cytosol]
   Genes: SLC27A2

157. (reversible) (No4)
   0.0095785 prot_P33121 [extracellular] + pmet_HMR_0245_REV [cytosol] => 9-heptadecenoyl-CoA [cytosol] + AMP [cytosol] + PPi [cytosol]
   Genes: ACSL1

158. (reversible) (No5)
   0.0095785 prot_Q9ULC5 [extracellular] + pmet_HMR_0245_REV [cytosol] => 9-heptadecenoyl-CoA [cytosol] + AMP [cytosol] + PPi [cytosol]
   Genes: ACSL5

159. (No2)
   0.00023148 prot_O95573 [extracellular] + pmet_HMR_0245 [cytosol] => 9-heptadecylenic acid [cytosol] + ATP [cytosol] + CoA [cytosol]
   Genes: ACSL3

160. (No3)
   0.00023148 prot_O14975 [extracellular] + pmet_HMR_0245 [cytosol] => 9-heptadecylenic acid [cytosol] + ATP [cytosol] + CoA [cytosol]
   Genes: SLC27A2

161. (No4)
   0.00023148 prot_P33121 [extracellular] + pmet_HMR_0245 [cytosol] => 9-heptadecylenic acid [cytosol] + ATP [cytosol] + CoA [cytosol]
   Genes: ACSL1

162. (No5)
   0.00023148 prot_Q9ULC5 [extracellular] + pmet_HMR_0245 [cytosol] => 9-heptadecylenic acid [cytosol] + ATP [cytosol] + CoA [cytosol]
   Genes: ACSL5

163. (arm)
   AMP + PPi + stearoyl-CoA => pmet_HMR_0249  (cytosol)
   Genes: ACSL4 or ACOT2 or ACSL3 or SLC27A2 or ACSL1 or ACOT4 or ACSL5

164. (No1)
   0.00023148 prot_O60488 [extracellular] + pmet_HMR_0249 [cytosol] => ATP [cytosol] + CoA [cytosol] + stearate [cytosol]
   Genes: ACSL4

165. (reversible) (arm)
   ATP + CoA + stearate => pmet_HMR_0249_REV  (cytosol)
   Genes: ACSL4 or ACOT2 or ACSL3 or SLC27A2 or ACSL1 or ACOT4 or ACSL5

166. (reversible) (No1)
   0.0095785 prot_O60488 [extracellular] + pmet_HMR_0249_REV [cytosol] => AMP [cytosol] + PPi [cytosol] + stearoyl-CoA [cytosol]
   Genes: ACSL4

167. (reversible) (No2)
   8.4175e-07 prot_P49753 [extracellular] + pmet_HMR_0249_REV [cytosol] => AMP [cytosol] + PPi [cytosol] + stearoyl-CoA [cytosol]
   Genes: ACOT2

168. (reversible) (No3)
   0.0095785 prot_O95573 [extracellular] + pmet_HMR_0249_REV [cytosol] => AMP [cytosol] + PPi [cytosol] + stearoyl-CoA [cytosol]
   Genes: ACSL3

169. (reversible) (No4)
   0.0095785 prot_O14975 [extracellular] + pmet_HMR_0249_REV [cytosol] => AMP [cytosol] + PPi [cytosol] + stearoyl-CoA [cytosol]
   Genes: SLC27A2

170. (reversible) (No5)
   0.0095785 prot_P33121 [extracellular] + pmet_HMR_0249_REV [cytosol] => AMP [cytosol] + PPi [cytosol] + stearoyl-CoA [cytosol]
   Genes: ACSL1

171. (reversible) (No6)
   8.4175e-07 prot_Q8N9L9 [extracellular] + pmet_HMR_0249_REV [cytosol] => AMP [cytosol] + PPi [cytosol] + stearoyl-CoA [cytosol]
   Genes: ACOT4

172. (reversible) (No7)
   0.0095785 prot_Q9ULC5 [extracellular] + pmet_HMR_0249_REV [cytosol] => AMP [cytosol] + PPi [cytosol] + stearoyl-CoA [cytosol]
   Genes: ACSL5

173. (No2)
   pmet_HMR_0249 [cytosol] + 0.01462 prot_P49753 [extracellular] => ATP [cytosol] + CoA [cytosol] + stearate [cytosol]
   Genes: ACOT2

174. (No3)
   0.00023148 prot_O95573 [extracellular] + pmet_HMR_0249 [cytosol] => ATP [cytosol] + CoA [cytosol] + stearate [cytosol]
   Genes: ACSL3

175. (No4)
   0.00023148 prot_O14975 [extracellular] + pmet_HMR_0249 [cytosol] => ATP [cytosol] + CoA [cytosol] + stearate [cytosol]
   Genes: SLC27A2

176. (No5)
   0.00023148 prot_P33121 [extracellular] + pmet_HMR_0249 [cytosol] => ATP [cytosol] + CoA [cytosol] + stearate [cytosol]
   Genes: ACSL1

177. (No6)
   pmet_HMR_0249 [cytosol] + 0.01462 prot_Q8N9L9 [extracellular] => ATP [cytosol] + CoA [cytosol] + stearate [cytosol]
   Genes: ACOT4

178. (No7)
   0.00023148 prot_Q9ULC5 [extracellular] + pmet_HMR_0249 [cytosol] => ATP [cytosol] + CoA [cytosol] + stearate [cytosol]
   Genes: ACSL5

179. (arm)
   (13Z)-octadecenoic acid + ATP + CoA => pmet_HMR_0255  (cytosol)
   Genes: ACSL4 or ACSL3 or SLC27A2 or ACSL1 or ACSL5

180. (No1)
   0.0095785 prot_O60488 [extracellular] + pmet_HMR_0255 [cytosol] => (13Z)-octadecenoyl-CoA [cytosol] + AMP [cytosol] + PPi [cytosol]
   Genes: ACSL4

181. (arm)
   (13Z)-octadecenoyl-CoA + AMP + PPi => pmet_HMR_0271  (cytosol)
   Genes: ACSL4 or ACSL3 or SLC27A2 or ACSL1 or ACSL5

182. (No1)
   0.00023148 prot_O60488 [extracellular] + pmet_HMR_0271 [cytosol] => (7Z)-octadecenoic acid [cytosol] + ATP [cytosol] + CoA [cytosol]
   Genes: ACSL4

183. (reversible) (arm)
   (7Z)-octadecenoic acid + ATP + CoA => pmet_HMR_0271_REV  (cytosol)
   Genes: ACSL4 or ACSL3 or SLC27A2 or ACSL1 or ACSL5